purine deoxyribonucleosides degradation I in Gemmata massiliana
Subsystem of Gemmata_massiliana (AuReMe/HoloInteract), a genome-scale metabolic model of Gemmata massiliana. It holds 3 reactions and 2 genes.

1. purine-nucleoside phosphorylase
   2'-deoxyadenosine + phosphate <-> adenine + 2-deoxy-α-D-ribose 1-phosphate  (cytosol)
   Genes: (SOIL9_RS15900) or (SOIL9_RS13965)

2. purine-nucleoside phosphorylase
   2'-deoxyguanosine + phosphate <-> guanine + 2-deoxy-α-D-ribose 1-phosphate  (cytosol)
   Genes: (SOIL9_RS15900) or (SOIL9_RS13965)

3. purine-nucleoside phosphorylase
   2'-deoxyinosine + phosphate <-> hypoxanthine + 2-deoxy-α-D-ribose 1-phosphate  (cytosol)
   Genes: (SOIL9_RS15900) or (SOIL9_RS13965)

Genes: SOIL9_RS15900, SOIL9_RS13965